# Selenium Metabolism (SMP0462952)

Organism: Bacteroides caccae ATCC 43185
Category: Metabolite Pathway / Metabolic
Propagated by homology from SMP0001908

## Description
The selenium metabolism begins with the introduction of selenate and selenite to the cytosol through a sulphate permease system. Once in the cell, selenate can be reduced to selenite through nitrate reductases A and Z. Selenite then interacts with glutathione and 2 hydrogen ions resulting in the release of 2 water molecules, a hydroxide molecule, a glutathione disulfide and a selenodiglutathione. The latter compound then reacts with NADPH+H resulting in the release of a NADP, a glutathione and a glutathioselenol. Glutathiolselenol can then be oxidize resulting in a a glutathiolselenol ion which can then interact with a water molecule resulting in a release of glutathion and selenium Glutathiolselenol can also react with NADPH and hydrogen ion resulting in a release of glutathione, NADP, a hydroxide molecule and a hydrogen selenide. This compound can react in a reversible reaction by being oxidized resulting in a hydrogen selenide ion . This compound can then be phosphorylated by interacting with an ATP and releasing a AMP, a phosphate and a selenophosphate.